One subsystem of The Consensus Genome-Scale Metabolic Model of Yeast (SystemsBioinformatics/pub-data), a genome-scale metabolic model of Saccharomyces cerevisiae S288C: 12 reactions and 12 genes.

1. 3,4-dihydroxy-2-butanone-4-phosphate synthase, EC 4.1.99.12
   D-ribulose 5-phosphate → 2-hydroxy-3-oxobutyl phosphate + formate + H+  (cytoplasm)
   Genes: RIB3 [YDR487C]

2. riboflavin synthase, EC 2.5.1.78
   2-hydroxy-3-oxobutyl phosphate + 5-amino-6-(D-ribitylamino)uracil → 6,7-dimethyl-8-(1-D-ribityl)lumazine + H+ + 2 H2O + phosphate  (cytoplasm)
   Genes: RIB4 [YOL143C]
   Note: NOTES: model.S(601,738) curated (PR #222)

3. riboflavin synthase, EC 2.5.1.9
   2 6,7-dimethyl-8-(1-D-ribityl)lumazine + H+ → 5-amino-6-(D-ribitylamino)uracil + riboflavin  (cytoplasm)
   Genes: RIB5 [YBR256C]
   Note: NOTES: model.S(601,739) curated (PR #222)

4. riboflavin kinase, EC 2.7.1.26
   ATP + riboflavin → ADP + FMN + H+  (cytoplasm)
   Genes: FMN1 [YDR236C]

5. FMN adenylyltransferase, EC 2.7.7.2
   ATP + FMN + H+ → diphosphate + FAD  (cytoplasm)
   Genes: FAD1 [YDL045C]

6. acid phosphatase (secreted), EC 3.1.3.2
   FMN + H2O → phosphate + riboflavin  (extracellular)
   Genes: PHO5 [YBR093C] or PHO11 [YAR071W] or PHO3 [YBR092C] or PHO12 [YHR215W]

7. GTP cyclohydrolase II, EC 3.5.4.25
   GTP + 3 H2O → 2,5-diamino-4-hydroxy-6-(5-phosphoribosylamino)pyrimidine + diphosphate + formate + 2 H+  (cytoplasm)
   Genes: RIB1 [YBL033C]

8. 2,5-diamino-6-ribosylamino-4(3H)-pyrimidinone 5'-phosphate reductase (NADPH), EC 1.1.1.302
   2,5-diamino-4-hydroxy-6-(5-phosphoribosylamino)pyrimidine + H+ + NADPH → 2,5-diamino-6-(5-phosphono)ribitylamino-4(3H)-pyrimidinone + NADP(+)  (cytoplasm)
   Genes: RIB7 [YBR153W]

9. 2,5-diamino-6-ribitylamino-4(3H)-pyrimidinone 5'-phosphate deaminase, EC 3.5.4.26, 5.4.99.28
   2,5-diamino-6-(5-phosphono)ribitylamino-4(3H)-pyrimidinone + H+ + H2O → 5-amino-6-(5-phosphoribitylamino)uracil + ammonium  (cytoplasm)
   Genes: RIB2 [YOL066C]
   Note: NOTES: KEGG ID curated (PR #220)

10. riboflavin kinase, EC 2.7.1.26
   ATP + riboflavin → ADP + FMN + H+  (mitochondrion)
   Genes: FMN1 [YDR236C]

11. thiamin diphosphatase, EC 3.1.3.2
   2 H2O + TDP → H+ + 2 phosphate + thiamine  (extracellular)
   Genes: PHO3 [YBR092C]
   Note: NOTES: MetaNetX ID curated (PR #220)

12. thiamin phosphatase, EC 3.1.3.2
   H2O + TMP → phosphate + thiamine  (extracellular)
   Genes: PHO3 [YBR092C]

Genes: RIB2, RIB7, RIB3, PHO5, PHO11, PHO3, PHO12, FAD1, RIB1, FMN1, RIB4, RIB5

Subsystem: Riboflavin metabolism